Cardiolipin Biosynthesis CL(a-13:0/i-17:0/i-16:0/i-24:0)[rac] (SMP0520564)

Organism: Mus musculus
Category: Metabolite Pathway / Metabolic

Description:
Cardiolipin (CL) is an important component of the inner mitochondrial membrane where it constitutes about 20% of the total lipid composition. It is essential for the optimal function of numerous enzymes that are involved in mitochondrial energy metabolism (Wikipedia). Cardiolipin biosynthesis occurs mainly in the mitochondria, but there also exists an alternative synthesis route for CDP-diacylglycerol that takes place in the endoplasmic reticulum. This second route may supplement this pathway. All membrane-localized enzymes are coloured dark green in the image. First, dihydroxyacetone phosphate (or glycerone phosphate) from glycolysis is used by the cytosolic enzyme glycerol-3-phosphate dehydrogenase [NAD(+)] to synthesize sn-glycerol 3-phosphate. Second, the mitochondrial outer membrane enzyme glycerol-3-phosphate acyltransferase esterifies an acyl-group to the sn-1 position of sn-glycerol 3-phosphate to form 1-acyl-sn-glycerol 3-phosphate (lysophosphatidic acid or LPA). Third, the enzyme 1-acyl-sn-glycerol-3-phosphate acyltransferase converts LPA into phosphatidic acid (PA or 1,2-diacyl-sn-glycerol 3-phosphate) by esterifying an acyl-group to the sn-2 position of the glycerol backbone. PA is then transferred to the inner mitochondrial membrane to continue cardiolipin synthesis. Fourth, magnesium-dependent phosphatidate cytidylyltransferase catalyzes the conversion of PA into CDP-diacylglycerol. Fifth, CDP-diacylglycerol--glycerol-3-phosphate 3-phosphatidyltransferase synthesizes phosphatidylglycerophosphate (PGP). Sixth, phosphatidylglycerophosphatase and protein-tyrosine phosphatase dephosphorylates PGP to form phosphatidylglycerol (PG). Last, cardiolipin synthase catalyzes the synthesis of cardiolipin by transferring a phosphatidyl group from a second CDP-diacylglycerol to PG. It requires a divalent metal cation cofactor.

Reactions among these elements:
1. Dihydroxyacetone phosphate + NADH => Glycerol 3-phosphate + NAD; catalyst: Glycerol-3-phosphate dehydrogenase [NAD(+)], cytoplasmic (Gpd1)
2. Anteisotridecanoyl-CoA + Glycerol 3-phosphate => Coenzyme A + LysoPA(a-13:0/0:0); catalyst: Glycerol-3-phosphate acyltransferase
3. LysoPA(a-13:0/0:0) + Isoheptadecanoyl-CoA => PA(a-13:0/i-17:0) + Coenzyme A; catalyst: 1-Acyl-sn-glycerol-3-phosphate acyltransferase epsilon
4. Cytidine triphosphate + PA(a-13:0/i-17:0) => Pyrophosphate + CDP-DG(a-13:0/i-17:0); catalyst: Phosphatidate cytidylyltransferase 2
5. CDP-DG(a-13:0/i-17:0) + Glycerol 3-phosphate => PGP(a-13:0/i-17:0) + Cytidine monophosphate; catalyst: CDP-diacylglycerol--glycerol-3-phosphate 3-phosphatidyltransferase, mitochondrial

Proteins:
Glycerol-3-phosphate dehydrogenase [NAD(+)], cytoplasmic (Gpd1, P13707); Glycerol-3-phosphate dehydrogenase [NAD(+)], cytoplasmic (Gpd1, Q5DTS5); 1-Acyl-sn-glycerol-3-phosphate acyltransferase epsilon (Agpat5, Q9D1E8); 1-acyl-sn-glycerol-3-phosphate acyltransferase epsilon (Agpat5, Q8CGN6); Phosphatidate cytidylyltransferase 2 (Cds2, Q99L43); Phosphatidate cytidylyltransferase 2 (Cds2, Q6NSU1); CDP-diacylglycerol--glycerol-3-phosphate 3-phosphatidyltransferase, mitochondrial (Pgs1, Q8BHF7); CDP-diacylglycerol--glycerol-3-phosphate 3-phosphatidyltransferase, mitochondrial (Pgs1, Q8R4R7); Phosphatidylglycerophosphatase and protein-tyrosine phosphatase 1 (Ptpmt1, Q66GT5); Phosphatidylglycerophosphatase and protein-tyrosine phosphatase 1 (Ptpmt1, Q9D622); Glycerol-3-phosphate acyltransferase; Cardiolipin synthase

Genes in the diagram:
Gpam, Crls1

Metabolites:
Anteisotridecanoyl-CoA; CDP-DG(a-13:0/i-17:0); CDP-DG(i-16:0/i-24:0); Coenzyme A; Cytidine monophosphate; Cytidine triphosphate; Dihydroxyacetone phosphate; Glycerol 3-phosphate; Hydrogen Ion; Isoheptadecanoyl-CoA; LysoPA(a-13:0/0:0); NAD; NADH; PA(a-13:0/i-17:0); PG(16:0/16:0); PGP(a-13:0/i-17:0); Phosphate; Pyrophosphate; Water

References:
PMID 3027100, PMID 3755721, PMID 3015943, PMID 1721057, PMID 16682971, PMID 16141072